The Consensus Genome-Scale Metabolic Model of Yeast (hongzhonglu/digital_cell_course): Steroid biosynthesis
Organism: Saccharomyces cerevisiae S288C
22 reactions and 17 genes.

1. acyl-CoA:sterol acyltransferase (oleoyl-CoA:ergosterol), ER membrane (r_0127), EC 2.3.1.26
   oleoyl-CoA + ergosterol -> CoA + ergosteryl oleate  (endoplasmic reticulum membrane)
   Genes: ARE1 [YCR048W] or ARE2 [YNR019W]
   Evidence: PMID 10672016
   Note: rxnDirection curated (PR #227)

2. C-s24 sterol reductase (r_0244), EC 1.3.1.71
   ergosta-5,7,22,24(28)-tetraen-3beta-ol + H+ + NADPH -> ergosterol + NADP(+)  (endoplasmic reticulum)
   Genes: ERG4 [YGL012W]

3. lanosterol synthase (r_0698), EC 5.4.99.7
   (S)-2,3-epoxysqualene -> lanosterol  (cytoplasm)
   Genes: ERG7 [YHR072W]

4. cytochrome P450 lanosterol 14-alpha-demethylase (NADP) (r_0317), EC 1.14.13.70, 1.6.2.4
   2 H+ + lanosterol + 3 NADPH + 3 oxygen -> 4,4-dimethyl-5alpha-cholesta-8,14,24-trien-3beta-ol + formate + 4 H2O + 3 NADP(+)  (cytoplasm)
   Genes: ERG11 [YHR007C] and NCP1 [YHR042W]
   Evidence: PMID 10622712

5. C-14 sterol reductase (r_0231), EC 1.3.1.70
   4,4-dimethyl-5alpha-cholesta-8,14,24-trien-3beta-ol + H+ + NADPH -> 14-demethyllanosterol + NADP(+)  (cytoplasm)
   Genes: ERG24 [YNL280C]

6. C-4 sterol methyl oxidase (4,4-dimethylzymosterol) (r_0241), EC 1.14.13.72
   14-demethyllanosterol [cytoplasm] + 5 H+ [cytoplasm] + 3 oxygen [cytoplasm] + 6 Ferrocytochrome b5 [endoplasmic reticulum membrane] -> 4beta-methylzymosterol-4alpha-carboxylic acid [cytoplasm] + 4 H2O [cytoplasm] + 6 Ferricytochrome b5 [endoplasmic reticulum membrane]
   Genes: ERG25 [YGR060W]
   Note: model.S(601,217) curated (PR #222)

7. C-3 sterol dehydrogenase (4-methylzymosterol) (r_0235), EC 1.1.1.170
   4beta-methylzymosterol-4alpha-carboxylic acid + NAD -> 3-dehydro-4-methylzymosterol + CO2 + NADH  (cytoplasm)
   Genes: ERG26 [YGL001C]
   Note: model.S(601,211) curated (PR #222)

8. C-3 sterol keto reductase (4-methylzymosterol) (r_0236), EC 1.1.1.270
   3-dehydro-4-methylzymosterol + H+ + NADPH -> 4alpha-methylzymosterol + NADP(+)  (cytoplasm)
   Genes: ERG27 [YLR100W]

9. C-4 methyl sterol oxidase (r_0238), EC 1.14.13.72
   4alpha-methylzymosterol + H+ + NADPH + oxygen -> H2O + NADP(+) + zymosterol intermediate 1a  (cytoplasm)
   Genes: ERG25 [YGR060W]

10. C-3 sterol dehydrogenase (r_0234), EC 1.1.1.170
   NADP(+) + zymosterol intermediate 1c -> CO2 + NADPH + zymosterol intermediate 2  (cytoplasm)
   Genes: ERG26 [YGL001C]
   Evidence: PMID 22194828
   Note: model.S(601,210) curated (PR #222)

11. C-3 sterol keto reductase (zymosterol) (r_0237), EC 1.1.1.270
   H+ + NADPH + zymosterol intermediate 2 -> NADP(+) + zymosterol  (cytoplasm)
   Genes: ERG27 [YLR100W]

12. S-adenosyl-methionine delta-24-sterol-c-methyltransferase (r_0986), EC 2.1.1.41
   S-adenosyl-L-methionine + zymosterol -> fecosterol + H+ + S-adenosyl-L-homocysteine  (cytoplasm)
   Genes: ERG6 [YML008C]

13. C-8 sterol isomerase (r_0243), EC 5.-.-.-
   fecosterol -> episterol  (cytoplasm)
   Genes: ERG2 [YMR202W]

14. C-5 sterol desaturase (r_0242), EC 1.14.19.20
   episterol + H+ + NADPH + oxygen -> ergosta-5,7,24(28)-trien-3beta-ol + 2 H2O + NADP(+)  (cytoplasm)
   Genes: ERG3 [YLR056W]

15. C-22 sterol desaturase (NADP) (r_0233), EC 1.14.19.41
   ergosta-5,7,24(28)-trien-3beta-ol + H+ + NADPH + oxygen -> ergosta-5,7,22,24(28)-tetraen-3beta-ol + 2 H2O + NADP(+)  (cytoplasm)
   Genes: ERG5 [YMR015C]

16. cholestenol delta-isomerase, lumped reaction (r_1682)
   oxygen + S-adenosyl-L-methionine + zymosterol -> ergosta-5,7,22,24(28)-tetraen-3beta-ol + H+ + 2 H2O + S-adenosyl-L-homocysteine  (cytoplasm)

17. C-4 methyl sterol oxidase (r_0239), EC 1.14.13.72
   H+ + NADPH + oxygen + zymosterol intermediate 1a -> 2 H2O + NADP(+) + zymosterol intermediate 1b  (cytoplasm)
   Genes: ERG25 [YGR060W]

18. C-4 methyl sterol oxidase (r_0240), EC 1.14.13.72
   NADPH + oxygen + zymosterol intermediate 1b -> H2O + NADP(+) + zymosterol intermediate 1c  (cytoplasm)
   Genes: ERG25 [YGR060W]
   Evidence: PMID 22194828
   Note: model.S(601,216) curated (PR #222)

19. squalene epoxidase (NAD) (r_1010), EC 1.14.14.17
   H+ + NADH + oxygen + squalene -> (S)-2,3-epoxysqualene + H2O + NAD  (endoplasmic reticulum)
   Genes: ERG1 [YGR175C]
   Evidence: PMID 10622712

20. squalene epoxidase (NADP) (r_1011), EC 1.14.14.17
   H+ + NADPH + oxygen + squalene -> (S)-2,3-epoxysqualene + H2O + NADP(+)  (endoplasmic reticulum)
   Genes: ERG1 [YGR175C]
   Evidence: PMID 10622712

21. squalene synthase (r_1012), EC 2.5.1.21
   2 farnesyl diphosphate + H+ + NADPH -> 2 diphosphate + NADP(+) + squalene  (cytoplasm)
   Genes: ERG9 [YHR190W]

22. UDP-glucose:ergosterol glucosyltransferase (r_1068), EC 2.4.1.173
   ergosterol + UDP-D-glucose -> ergosterol 3-beta-D-glucoside + H+ + UDP  (cytoplasm)
   Genes: ATG26 [YLR189C]
   Evidence: PMID 10224056